Organism: Rattus norvegicus
Category: Metabolite Pathway / Metabolic
Propagated by homology from SMP0025210

Description
A triglyceride (TG, triacylglycerol, TAG, or triacylglyceride) is an ester derived from glycerol and three fatty acids. Triglycerides are the main constituents of body fat in humans and other animals, as well as vegetable fat. They are also present in the blood to enable the bidirectional transference of adipose fat and blood glucose from the liver, and are a major component of human skin oils. (Wikipedia) De novo biosynthesis of triglycerides is also known as the phosphatidic acid pathway, and it is mainly associated with the liver and adipose tissue. All membrane-localized enzymes are coloured dark green in the image. First, dihydroxyacetone phosphate (or glycerone phosphate) from glycolysis is used by the cytosolic enzyme glycerol-3-phosphate dehydrogenase [NAD(+)] to synthesize sn-glycerol 3-phosphate. Second, the mitochondrial outer membrane enzyme glycerol-3-phosphate acyltransferase esterifies an acyl-group to the sn-1 position of sn-glycerol 3-phosphate to form 1-acyl-sn-glycerol 3-phosphate (lysophosphatidic acid or LPA). The next three steps are localized to the endoplasmic reticulum membrane. The enzyme 1-acyl-sn-glycerol-3-phosphate acyltransferase converts LPA into phosphatidic acid (1,2-diacyl-sn-glycerol 3-phosphate) by esterifying an acyl-group to the sn-2 position of the glycerol backbone. Next, magnesium-dependent phosphatidate phosphatase catalyzes the conversion of phosphatidic acid into diacylglycerol. Last, the enzyme diacylglycerol O-acyltransferase synthesizes triacylglycerol from diacylglycerol and a fatty acyl-CoA.

Reactions among these elements
1. Dihydroxyacetone phosphate + NADH => Glycerol 3-phosphate + NAD; catalysed by Glycerol-3-phosphate dehydrogenase [NAD(+)], cytoplasmic
2. Docosadienoyl-CoA + Glycerol 3-phosphate => Coenzyme A + LysoPA(22:2(13Z,16Z)/0:0); catalysed by Glycerol-3-phosphate acyltransferase (Gpat2)
3. LysoPA(22:2(13Z,16Z)/0:0) + Docosahexaenoyl-CoA => Coenzyme A + PA(22:2(13Z,16Z)/22:6(4Z,7Z,10Z,13Z,16Z,19Z)); catalysed by 1-Acyl-sn-glycerol-3-phosphate acyltransferase
4. PA(22:2(13Z,16Z)/22:6(4Z,7Z,10Z,13Z,16Z,19Z)) + Water => DG(22:2(13Z,16Z)/22:6(4Z,7Z,10Z,13Z,16Z,19Z)/0:0) + Phosphate; catalysed by Phosphatidate phosphatase
5. DG(22:2(13Z,16Z)/22:6(4Z,7Z,10Z,13Z,16Z,19Z)/0:0) + Docosadienoyl-CoA => TG(22:2(13Z,16Z)/22:6(4Z,7Z,10Z,13Z,16Z,19Z)/22:2(13Z,16Z)) + Coenzyme A; catalysed by Diacylglycerol O-acyltransferase

Proteins
Glycerol-3-phosphate dehydrogenase [NAD(+)], cytoplasmic (Gpd1, Q5I0F4)

Metabolites
Coenzyme A; DG(22:2(13Z,16Z)/22:6(4Z,7Z,10Z,13Z,16Z,19Z)/0:0); Dihydroxyacetone phosphate; Docosadienoyl-CoA; Docosahexaenoyl-CoA; Glycerol 3-phosphate; Hydrogen Ion; LysoPA(22:2(13Z,16Z)/0:0); NAD; NADH; PA(22:2(13Z,16Z)/22:6(4Z,7Z,10Z,13Z,16Z,19Z)); Phosphate; TG(22:2(13Z,16Z)/22:6(4Z,7Z,10Z,13Z,16Z,19Z)/22:2(13Z,16Z)); Water

References
PMID 15057822, PMID 22673903

Pathway: De Novo Triacylglycerol Biosynthesis TG(22:2(13Z,16Z)/22:6(4Z,7Z,10Z,13Z,16Z,19Z)/22:2(13Z,16Z)) (SMP0173743, PW175412)